P1_C1 (Mvgnu/glyclact): Butanoate metabolism
Organism: an organism or community that the file does not name
7 reactions and 5 genes.
The model file names no subsystems; reactions are grouped by the subsystem or pathway that their identifiers have in BiGG, VMH, KEGG or MetaCyc, so a group may be only a fragment of its pathway.

- (R)-3-Hydroxybutanoate + NAD+ <-> Acetoacetate + H+ + NADH in the cytosol. 3-HYDROXYBUTYRATE-DEHYDROGENASE-RXN (EC 1.1.1.30), encoded by PJILOCCA_02815. Rhea 20521, 20522; KEGG R01361; MetaNetX MNXR96232.
- R R 2 3 Butanediol + NAD+ <-> R Acetoin + H+ + NADH in the cytosol. R R  butanediol dehydrogenase (EC 1.1.1.4), encoded by PJILOCCA_00289. MetaNetX MNXR96327.
- R Acetoin + NAD+ -> Diacetyl + H+ + NADH in the cytosol. Acetoin dehydrogenase (EC 1.1.1.303), no gene assigned. Rhea 22900, 22901; KEGG R02855; MetaNetX MNXR95419.
- Diacetyl + NADH + H+ -> R Acetoin + NAD+ in the cytosol. ACTD_1, encoded by PJILOCCA_03700.
- R Acetoin <-> S-acetoin in the cytosol. ARSR, no gene assigned.
- Diacetyl + NADH + H+ -> S-acetoin + NAD+ in the cytosol. SAOR, encoded by PJILOCCA_03700.
- CO2 + H2O <-> H+ + Bicarbonate in the cytosol. HCO3 equilibration reaction (EC 4.2.1.1), encoded by PJILOCCA_03387 or PJILOCCA_04503 (can also be spontaneous). Rhea 10748, 10749; KEGG R00132, R10092; MetaNetX MNXR100482.

Genes: PJILOCCA_03700, PJILOCCA_02815, PJILOCCA_00289, PJILOCCA_03387, PJILOCCA_04503